# Cardiolipin Biosynthesis CL(i-12:0/i-21:0/a-25:0/a-13:0)[rac] (SMP0484316)

Organism: Homo sapiens
Category: Metabolite Pathway / Metabolic

## Summary
Cardiolipin (CL) is an important component of the inner mitochondrial membrane where it constitutes about 20% of the total lipid composition. It is essential for the optimal function of numerous enzymes that are involved in mitochondrial energy metabolism (Wikipedia). Cardiolipin biosynthesis occurs mainly in the mitochondria, but there also exists an alternative synthesis route for CDP-diacylglycerol that takes place in the endoplasmic reticulum. This second route may supplement this pathway. All membrane-localized enzymes are coloured dark green in the image. First, dihydroxyacetone phosphate (or glycerone phosphate) from glycolysis is used by the cytosolic enzyme glycerol-3-phosphate dehydrogenase [NAD(+)] to synthesize sn-glycerol 3-phosphate. Second, the mitochondrial outer membrane enzyme glycerol-3-phosphate acyltransferase esterifies an acyl-group to the sn-1 position of sn-glycerol 3-phosphate to form 1-acyl-sn-glycerol 3-phosphate (lysophosphatidic acid or LPA). Third, the enzyme 1-acyl-sn-glycerol-3-phosphate acyltransferase converts LPA into phosphatidic acid (PA or 1,2-diacyl-sn-glycerol 3-phosphate) by esterifying an acyl-group to the sn-2 position of the glycerol backbone. PA is then transferred to the inner mitochondrial membrane to continue cardiolipin synthesis. Fourth, magnesium-dependent phosphatidate cytidylyltransferase catalyzes the conversion of PA into CDP-diacylglycerol. Fifth, CDP-diacylglycerol--glycerol-3-phosphate 3-phosphatidyltransferase synthesizes phosphatidylglycerophosphate (PGP). Sixth, phosphatidylglycerophosphatase and protein-tyrosine phosphatase dephosphorylates PGP to form phosphatidylglycerol (PG). Last, cardiolipin synthase catalyzes the synthesis of cardiolipin by transferring a phosphatidyl group from a second CDP-diacylglycerol to PG. It requires a divalent metal cation cofactor.

## Proteins
Glycerol-3-phosphate dehydrogenase [NAD(+)], cytoplasmic (GPD1, P21695); 1-Acyl-sn-glycerol-3-phosphate acyltransferase epsilon (AGPAT5, Q9NUQ2); Phosphatidate cytidylyltransferase 2 (CDS2, O95674); CDP-diacylglycerol--glycerol-3-phosphate 3-phosphatidyltransferase, mitochondrial (PGS1, Q32NB8); Phosphatidylglycerophosphatase and protein-tyrosine phosphatase 1 (PTPMT1, Q8WUK0); Cardiolipin synthase (CRLS1, Q9UJA2); Glycerol-3-phosphate acyltransferase

## Genes in the diagram
GPAM

## Metabolites
CDP-DG(a-25:0/a-13:0); CDP-DG(i-12:0/i-21:0); Coenzyme A; Cytidine monophosphate; Cytidine triphosphate; Dihydroxyacetone phosphate; Glycerol 3-phosphate; Hydrogen Ion; Isododecanoyl-CoA; Isoheneicosanoyl-CoA; LysoPA(i-12:0/0:0); NAD; NADH; PA(i-12:0/i-21:0); PG(16:0/16:0); PGP(i-12:0/i-21:0); Phosphate; Pyrophosphate; Water

## Reactions among these elements
1. Dihydroxyacetone phosphate + NADH => Glycerol 3-phosphate + NAD; catalysed by Glycerol-3-phosphate dehydrogenase [NAD(+)], cytoplasmic (GPD1)
2. Isododecanoyl-CoA + Glycerol 3-phosphate => Coenzyme A + LysoPA(i-12:0/0:0); catalysed by Glycerol-3-phosphate acyltransferase (GPAM)
3. LysoPA(i-12:0/0:0) + Isoheneicosanoyl-CoA => PA(i-12:0/i-21:0) + Coenzyme A; catalysed by 1-Acyl-sn-glycerol-3-phosphate acyltransferase epsilon (AGPAT5)
4. Cytidine triphosphate + PA(i-12:0/i-21:0) => Pyrophosphate + CDP-DG(i-12:0/i-21:0); catalysed by Phosphatidate cytidylyltransferase 2 (CDS2)
5. CDP-DG(i-12:0/i-21:0) + Glycerol 3-phosphate => PGP(i-12:0/i-21:0) + Cytidine monophosphate; catalysed by CDP-diacylglycerol--glycerol-3-phosphate 3-phosphatidyltransferase, mitochondrial (PGS1)

## References
PMID 16678169, PMID 21173190, PMID 22409430, PMID 18238778, PMID 24549054, PMID 7772607, PMID 14702039, PMID 17974005